# Quorum sensing - Chlamydia trachomatis A/363
KEGG pathway ctrq02024
Organism: Chlamydia trachomatis A/363 (Prokaryotes > Bacteria > Chlamydiota > Chlamydia)
The steps and any description are KEGG's general ones. This genome's genes are matched to them by orthology.
Class: Cellular Processes > Cellular community - prokaryotes

Genes
- A363_00231: inner membrane transporter YjeM [K20265]
- A363_00784: bifunctional diaminohydroxyphosphoribosylaminopyrimidine deaminase/5-amino-6-(5-phosphoribosylamino)uracil reductase [K11752; EC 3.5.4.26, 1.1.1.193]
- A363_00211: oligopeptide ABC transporter substrate-binding protein OppA [K15580]
- A363_00212: oligopeptide transporter permease [K15581]
- A363_00213: oligopeptide ABC transporter permease OppC [K15582]
- A363_00215: dipeptide transporter ATP-binding subunit [K15583]
- A363_00214: oligopeptide transporter ATP-binding component [K10823]
- A363_00143: putative ABC transporter periplasmic-binding protein [K02035]
- A363_00186: putative ABC transporter periplasmic-binding protein [K02035]
- A363_00517: putative ABC transporter periplasmic-binding protein [K02035]
- A363_00516: microcin
